One subsystem of Gut microbiome atlas model msp_0110, a genome-scale metabolic model of Bilophila wadsworthia (metagenomic species pangenome msp_0110): 33 reactions.
The model file names no subsystems; reactions are grouped by the subsystem or pathway that their identifiers have in BiGG, VMH, KEGG or MetaCyc, so a group may be only a fragment of its pathway.

- Acetyl-CoA + L-Serine → CoA + O-Acetyl-L-serine in the cytosol. serine O-acetyltransferase (EC 2.3.1.30), no gene assigned.
- H2S + O-Acetyl-L-serine → Acetate + H+ + L-Cysteine in the cytosol. O3-Acetyl-L-serine acetate-lyase (adding hydrogen sulfide) (EC 2.5.1.47, 2.5.1.65, 4.2.99.8), no gene assigned.
- H2O + L-Cysteine → NH3 + Pyruvate + H2S in the cytosol. L-Cysteine L-homocysteine-lyase (deaminating) (EC 4.1.99.1, 4.4.1.1, 4.4.1.8), no gene assigned.
- H2O + L-Cystine ⇌ NH3 + Pyruvate + Thiocysteine in the cytosol. L-Cystine Lysteine-lyase (deaminating) (EC 4.4.1.1, 4.4.1.8), no gene assigned.
- 3-Sulfolactate ⇌ Pyruvate + Sulfite in the cytosol. 3-sulfolactate bisulfite-lyase (EC 4.4.1.24), no gene assigned.
- Sulfite + Mercaptopyruvate → Pyruvate + H+ + H2S2O3 in the cytosol. 3-Mercaptopyruvate:cyanide sulfurtransferase (EC 2.8.1.2), no gene assigned.
- H2S2O3 + O-Acetyl-L-homoserine + trdrd → Acetate + Sulfite + Homocysteine + trdox in the cytosol. O-Acetyl-L-homoserine acetate-lyase (adding methanethiol) (EC 2.5.1.49), no gene assigned.
- Adenosine + Homocysteine → H2O + S-Adenosyl-homocysteine in the cytosol. S-Adenosyl-L-homocysteine hydrolase (EC 3.3.1.1), no gene assigned.
- H2O + S-Adenosyl-homocysteine ⇌ Adenine + S-Ribosylhomocysteine in the cytosol. S-Adenosyl-L-homocysteine homocysteinylribohydrolase (EC 3.2.2.9), no gene assigned.
- H2O + 5-Methylthioadenosine ⇌ Adenine + 5-Methylthio-D-ribose in the cytosol. Methylthioadenosine methylthioribohydrolase (EC 3.2.2.16, 3.2.2.9), no gene assigned.
- Phosphate + H+ + 5-Methylthioadenosine ⇌ Adenine + methylthioribose-1-phosphate in the cytosol. 5'-Methylthioadenosine:orthophosphate (EC 2.4.2.28), no gene assigned.
- methylthioribose-1-phosphate ⇌ methylthioribulose-1-phosphate in the cytosol. 5-Methylthio-5-deoxy-D-ribose-1-phosphate ketol-isomerase (EC 5.3.1.23), no gene assigned.
- methylthioribulose-1-phosphate → H2O + 2,3-diketo5-methylthio-1-phosphopentane in the cytosol. S-Methyl-5-thio-D-ribulose-1-phosphate hydro-lyase (EC 4.2.1.109), no gene assigned.
- S-Adenosyl-L-methionine + Homocysteine → S-Adenosyl-homocysteine + L-Methionine + H+ in the cytosol. S-Adenosyl-L-methionine:L-homocysteine S-methyltransferase (EC 2.1.1.10), no gene assigned.
- H2O + ATP + L-Methionine ⇌ Phosphate + PPi + S-Adenosyl-L-methionine in the cytosol. ATP:L-methione S-adenosyltransferase (EC 2.5.1.6), no gene assigned.
- S-Adenosyl-L-methionine + H+ → CO2 + S-Adenosylmethioninamine in the cytosol. S-Adenosyl-L-methionine carboxy-lyase (EC 4.1.1.50), no gene assigned.
- Putrescine + S-Adenosylmethioninamine → H+ + 5-Methylthioadenosine + Spermidine in the cytosol. S-Adenosylmethioninamine:putrescine 3-aminopropyltransferase (EC 2.5.1.16), no gene assigned.
- Spermidine + S-Adenosylmethioninamine → H+ + 5-Methylthioadenosine + Spermine in the cytosol. S-Adenosylmethioninamine:putrescine 3-aminopropyltransferase (EC 2.5.1.16, 2.5.1.22), no gene assigned.
- S-Adenosyl-L-methionine + DNA cytosine → S-Adenosyl-homocysteine + H+ + DNA 5-methylcytosine in the cytosol. S-Adenosyl-L-methionine:DNA (cytosine-5-)-methyltransferase (EC 2.1.1.37), no gene assigned.
- 5-Methyltetrahydrofolate + Homocysteine → L-Methionine + Tetrahydrofolate in the cytosol. 5-Methyltetrahydrofolate:L-homocysteine S-methyltransferase (EC 2.1.1.13, 2.1.1.14), no gene assigned.
- 5-Methyltetrahydropteroyltri-L-glutamate + Homocysteine → L-Methionine + Tetrahydropteroyltri-L-glutamate in the cytosol. 5-Methyltetrahydropteroyltri-L-glutamate:L-homocysteine (EC 2.1.1.14), no gene assigned.
- H2S + O-Acetyl-L-homoserine → Acetate + H+ + Homocysteine in the cytosol. O-Acetyl-L-homoserine acetate-lyase (adding methanethiol) (EC 2.5.1.49, 4.2.99.8, 4.2.99.10), no gene assigned.
- 2-Oxoglutarate + L-Cysteine ⇌ L-Glutamate + Mercaptopyruvate in the cytosol. L-Cysteine:2-oxoglutarate aminotransferase (EC 2.6.1.3, 2.6.1.1), no gene assigned.
- 2-Oxoglutarate + L-Cysteate ⇌ L-Glutamate + 3-Sulfopyruvate in the cytosol. L-Cysteate:2-oxoglutarate aminotransferase (EC 2.6.1.1), no gene assigned.
- L-Glutamate + 3-Sulfinopyruvate → 2-Oxoglutarate + 3-Sulfinoalanine in the cytosol. 3-Sulfino-L-alanine:2-oxoglutarate aminotransferase (EC 2.6.1.1), no gene assigned.
- NADH + H+ + 3-Sulfopyruvate → NAD + (S)-3-Sulfolactate in the cytosol. (R)-2-Hydroxyacid:NAD+ oxidoreductase (EC 1.1.1.272), no gene assigned.
- NADP + (2R)-3-Sulfolactate ⇌ NADPH + H+ + 3-Sulfopyruvate in the cytosol. (R)-2-hydroxyacid:NADP+ oxidoreductase (EC 1.1.1.272), no gene assigned.
- L-Serine ⇌ H2O + Dehydroalanine in the cytosol. L-Serine hydro-lyase (deaminating) (EC 4.3.1.17), no gene assigned.
- Acetyl-CoA + L-Homoserine → CoA + O-Acetyl-L-homoserine in the cytosol. Acetyl-CoA:L-homoserine O-acetyltransferase (EC 2.3.1.31), no gene assigned.
- Succinyl-CoA + L-Homoserine → CoA + O-Succinyl-L-homoserine in the cytosol. Succinyl-CoA:L-homoserine O-succinyltransferase (EC 2.3.1.46), no gene assigned.
- H2O + D-Cysteine → NH3 + Pyruvate + H2S in the cytosol. D-Cysteine sulfide-lyase (deaminating) (EC 4.4.1.15), no gene assigned.
- H2O + 2-Hydroxy-3-keto-5-methylthiopentenyl-1-phosphate → Phosphate + H+ + 1,2-dihydroxy-3-keto-5-methylthiopentene in the cytosol. 2-hydroxy-3-keto-5-methylthiopentenyl-1-phosphate phophatase (EC 3.1.3.77), no gene assigned.
- H2O + L-Cysteate → NH3 + Pyruvate + Sulfite in the cytosol. L-cysteate bisulfite-lyase (deaminating) (EC 4.4.1.25), no gene assigned.

Subsystem: Cysteine and methionine metabolism